Cardiolipin Biosynthesis CL(22:6(4Z,7Z,10Z,13Z,16Z,19Z)/18:4(6Z,9Z,12Z,15Z)/18:0/18:4(6Z,9Z,12Z,15Z)) (SMP0327590)

Organism: Mus musculus
Category: Metabolite Pathway / Metabolic

Summary
Cardiolipin (CL) is an important component of the inner mitochondrial membrane where it constitutes about 20% of the total lipid composition. It is essential for the optimal function of numerous enzymes that are involved in mitochondrial energy metabolism (Wikipedia). Cardiolipin biosynthesis occurs mainly in the mitochondria, but there also exists an alternative synthesis route for CDP-diacylglycerol that takes place in the endoplasmic reticulum. This second route may supplement this pathway. All membrane-localized enzymes are coloured dark green in the image. First, dihydroxyacetone phosphate (or glycerone phosphate) from glycolysis is used by the cytosolic enzyme glycerol-3-phosphate dehydrogenase [NAD(+)] to synthesize sn-glycerol 3-phosphate. Second, the mitochondrial outer membrane enzyme glycerol-3-phosphate acyltransferase esterifies an acyl-group to the sn-1 position of sn-glycerol 3-phosphate to form 1-acyl-sn-glycerol 3-phosphate (lysophosphatidic acid or LPA). Third, the enzyme 1-acyl-sn-glycerol-3-phosphate acyltransferase converts LPA into phosphatidic acid (PA or 1,2-diacyl-sn-glycerol 3-phosphate) by esterifying an acyl-group to the sn-2 position of the glycerol backbone. PA is then transferred to the inner mitochondrial membrane to continue cardiolipin synthesis. Fourth, magnesium-dependent phosphatidate cytidylyltransferase catalyzes the conversion of PA into CDP-diacylglycerol. Fifth, CDP-diacylglycerol--glycerol-3-phosphate 3-phosphatidyltransferase synthesizes phosphatidylglycerophosphate (PGP). Sixth, phosphatidylglycerophosphatase and protein-tyrosine phosphatase dephosphorylates PGP to form phosphatidylglycerol (PG). Last, cardiolipin synthase catalyzes the synthesis of cardiolipin by transferring a phosphatidyl group from a second CDP-diacylglycerol to PG. It requires a divalent metal cation cofactor.

References
PMID 3027100, PMID 3755721, PMID 3015943, PMID 1721057, PMID 16682971, PMID 16141072